One subsystem of gapseq_com (YunliEricHsieh/IMIC), a genome-scale metabolic model of an organism or community that the file does not name: 3 reactions and 1 gene.
The model file names no subsystems; reactions are grouped by the subsystem or pathway that their identifiers have in BiGG, VMH, KEGG or MetaCyc, so a group may be only a fragment of its pathway.

1. daidzein reductase
   H+-c0 + Daidzein-c0 + NADPH-c0 → NADP-c0 + (R)-4',7-dihydroxyisoflavanone-c0  (c 8)
   Genes: HLX50_17435

2. dihydrodaizein racemase
   (R)-4',7-dihydroxyisoflavanone-c0 → (S)-4',7-dihydroxyisoflavanone-c0  (c 8)

3. dihydrodaizein racemase
   (S)-4',7-dihydroxyisoflavanone-c0 → (R)-4',7-dihydroxyisoflavanone-c0  (c 8)

Subsystem: daidzin and daidzein degradation